One subsystem of Bifidobacterium longum NCC2705 (yash-yadav-official/Community_FastSL), a genome-scale metabolic model of Bifidobacterium longum NCC2705: 9 reactions and 10 genes.

1. 4-amino-5-hydroxymethyl-2-methylpyrimidine synthetase
   5-amino-1-(5-phospho-D-ribosyl)imidazole + H2O → 4-Amino-5-hydroxymethyl-2-methylpyrimidine + glycolaldehyde + 0.5 O2 + phosphate  (cytoplasm)
   Genes: 206672.9.peg.122

2. hydroxymethylpyrimidine kinase (ATP), EC 2.7.1.49
   4-Amino-5-hydroxymethyl-2-methylpyrimidine + ATP → 4-Amino-2-methyl-5-phosphomethylpyrimidine + ADP + H+  (cytoplasm)
   Genes: 206672.9.peg.120

3. phosphomethylpyrimidine kinase, EC 2.7.4.7
   4-Amino-2-methyl-5-phosphomethylpyrimidine + ATP → 2-Methyl-4-amino-5-hydroxymethylpyrimidine diphosphate + ADP  (cytoplasm)
   Genes: 206672.9.peg.120

4. thiamine-phosphate diphosphorylase, EC 2.5.1.3
   2-Methyl-4-amino-5-hydroxymethylpyrimidine diphosphate + 4-Methyl-5-(2-phosphoethyl)-thiazole + H+ → Diphosphate + Thiamin monophosphate  (cytoplasm)
   Genes: 206672.9.peg.122

5. 4-amino-2-methyl-5-phosphomethylpyrimidine synthetase
   5-amino-1-(5-phospho-D-ribosyl)imidazole + H2O + NAD+ → 4-Amino-2-methyl-5-phosphomethylpyrimidine + 2 Formate + 3 H+ + NADH  (cytoplasm)
   Genes: 206672.9.peg.112

6. thiazole phosphate synthesis
   ATP + L-cysteine + 1-deoxy-D-xylulose 5-phosphate + L-tyrosine → 4-Hydroxy-benzyl alcohol + 4-Methyl-5-(2-phosphoethyl)-thiazole + L-alanine + AMP + CO2 + H2O + H+ + Diphosphate  (cytoplasm)
   Genes: 206672.9.peg.237 and 206672.9.peg.760 and 206672.9.peg.761 and 206672.9.peg.762

7. Thiamin Pyrophosphokinase (Ec 2.7.6.2)
   ATP + Thiamin → AMP + H+ + Thiamine diphosphate  (cytoplasm)
   Genes: 206672.9.peg.222

8. thiaminase, EC 3.5.99.2
   H2O + Thiamin → 4-Amino-5-hydroxymethyl-2-methylpyrimidine + 4-Methyl-5-(2-hydroxyethyl)-thiazole + H+  (cytoplasm)
   Genes: 206672.9.peg.503

9. hydroxyethylthiazole kinase, EC 2.7.1.50
   4-Methyl-5-(2-hydroxyethyl)-thiazole + ATP → 4-Methyl-5-(2-phosphoethyl)-thiazole + ADP + H+  (cytoplasm)
   Genes: 206672.9.peg.123

Genes: 206672.9.peg.122, 206672.9.peg.112, 206672.9.peg.123, 206672.9.peg.120, 206672.9.peg.237, 206672.9.peg.760, 206672.9.peg.761, 206672.9.peg.762, 206672.9.peg.222, 206672.9.peg.503

Subsystem: Thiamine metabolism